One subsystem of agita_genomic (mishakula-group/Dechloromonas_agitata_GSM), a genome-scale metabolic model of an organism or community that the file does not name: 8 reactions and 6 genes.

1. (R)-Acetoin:NAD+ oxidoreductase, EC 1.1.1.303
   NAD-c0 + (R)-Acetoin-c0 ⇌ H+-c0 + NADH-c0 + DTYL-c0  (cytosol)
   Genes: NZ_KI912532_1_1383543_1382641 and NZ_KI912532_1_1384492_1383563

2. pyruvate:pyruvate acetaldehydetransferase (decarboxylating), EC 2.2.1.6, 4.1.3.18
   H+-c0 + 2 Pyruvate-c0 → CO2-c0 + ALCTT  (cytosol)
   Genes: (NZ_KI912532_1_2337669_2335999 or NZ_KI912532_1_3446286_3444598) and NZ_KI912532_1_3444569_3444081

3. 2-Acetolactate pyruvate-lyase (carboxylating), EC 2.2.1.6, 4.1.3.18
   ALCTT + TPP-c0 ⇌ Pyruvate-c0 + 2-Hydroxyethyl-ThPP-c0  (cytosol)
   Genes: (NZ_KI912532_1_2337669_2335999 or NZ_KI912532_1_3446286_3444598) and NZ_KI912532_1_3444569_3444081

4. (S)-2-Aceto-2-hydroxybutanoate pyruvate-lyase (carboxylating), EC 2.2.1.6, 4.1.3.18
   2-Hydroxyethyl-ThPP-c0 + 2-Oxobutyrate-c0 ⇌ TPP-c0 + 2-Aceto-2-hydroxybutanoate  (cytosol)
   Genes: (NZ_KI912532_1_2337669_2335999 or NZ_KI912532_1_3446286_3444598) and NZ_KI912532_1_3444569_3444081

5. pyruvate:thiamin diphosphate acetaldehydetransferase (decarboxylating), EC 1.2.4.1
   H+-c0 + Pyruvate-c0 + TPP-c0 → CO2-c0 + 2-Hydroxyethyl-ThPP-c0  (cytosol)
   Genes: NZ_KI912532_1_1383531_1382638 and (NZ_KI912532_1_2337669_2335999 or NZ_KI912532_1_3446286_3444598) and NZ_KI912532_1_3444569_3444081

6. (S)-2-Acetolactate pyruvate-lyase (carboxylating), EC 2.2.1.6, 4.1.3.18
   TPP-c0 + (S)-2-Acetolactate-c0 ⇌ Pyruvate-c0 + 2-Hydroxyethyl-ThPP-c0  (cytosol)
   Genes: (NZ_KI912532_1_2337669_2335999 or NZ_KI912532_1_3446286_3444598) and NZ_KI912532_1_3444569_3444081

7. pyruvate:2-oxobutanoate acetaldehydetransferase (decarboxylating), EC 2.2.1.6, 4.1.3.18
   H+-c0 + Pyruvate-c0 + 2-Oxobutyrate-c0 → CO2-c0 + 2-Aceto-2-hydroxybutanoate  (cytosol)
   Genes: (NZ_KI912532_1_2337669_2335999 or NZ_KI912532_1_3446286_3444598) and NZ_KI912532_1_3444569_3444081

8. pyruvate:pyruvate acetaldehydetransferase (decarboxylating), EC 2.2.1.6, 4.1.3.18
   H+-c0 + 2 Pyruvate-c0 → CO2-c0 + (S)-2-Acetolactate-c0  (cytosol)
   Genes: (NZ_KI912532_1_2337669_2335999 or NZ_KI912532_1_3446286_3444598) and NZ_KI912532_1_3444569_3444081

Genes: NZ_KI912532_1_2337669_2335999, NZ_KI912532_1_3446286_3444598, NZ_KI912532_1_3444569_3444081, NZ_KI912532_1_1383531_1382638, NZ_KI912532_1_1383543_1382641, NZ_KI912532_1_1384492_1383563

Subsystem: pyruvate fermentation to (R)-acetoin I